# Sulfur metabolism - Sphingobium sp. MI1205
KEGG pathway spmi00920
Organism: Sphingobium sp. MI1205 (Prokaryotes > Bacteria > Alphaproteobacteria > Sphingobium)
Projected from a reference pathway through KEGG orthologs, so not all of it need apply to this organism.
Class: Metabolism > Energy metabolism

## Assimilatory sulfate reduction, sulfate => H2S (module M00176, complete in this genome)
1. Sulfate <=> Adenylyl sulfate. ATP + Sulfate <=> Diphosphate + Adenylyl sulfate (R00529, EC 2.7.7.4). Catalysed by bifunctional enzyme CysN/CysC: K663_18251; sulfate adenylyltransferase subunit 2: K663_18256.
2. Adenylyl sulfate => 3'-Phosphoadenylyl sulfate. ATP + Adenylyl sulfate <=> ADP + 3'-Phosphoadenylyl sulfate (R00509, EC 2.7.1.25). Catalysed by bifunctional enzyme CysN/CysC: K663_18251.
3. 3'-Phosphoadenylyl sulfate => Sulfite. Thioredoxin + 3'-Phosphoadenylyl sulfate <=> Thioredoxin disulfide + Sulfite + Adenosine 3',5'-bisphosphate (R02021, EC 1.8.4.8). Catalysed by phosphoadenosine phosphosulfate reductase: K663_06650.
4. Sulfite <=> Hydrogen sulfide. Hydrogen sulfide + 3 NADP+ + 3 H2O <=> Sulfite + 3 NADPH + 3 H+ (R00858, EC 1.8.1.2). Catalysed by sulfite reductase (NADPH) flavoprotein alpha-component: K663_20488; sulfite reductase (NADPH) hemoprotein beta-component: K663_06660.

## Cysteine biosynthesis, serine => cysteine (module M00021, complete in this genome)
1. L-Serine => O-Acetyl-L-serine. L-Serine + Acetyl-CoA <=> O-Acetyl-L-serine + CoA (R00586, EC 2.3.1.30). Catalysed by serine O-acetyltransferase: K663_06185, K663_05185.
2. O-Acetyl-L-serine + Hydrogen sulfide => L-Cysteine. O-Acetyl-L-serine + Hydrogen sulfide <=> L-Cysteine + Acetate (R00897, EC 2.5.1.47). Catalysed by cysteine synthase: K663_03775, K663_12125, K663_21618.

## Further reactions
  3-(Methylthio)propanoyl-CoA => 3-(Methylthio)acryloyl-CoA. 3-(Methylthio)propanoyl-CoA + Acceptor <=> 3-(Methylthio)acryloyl-CoA + Reduced acceptor (R11130, EC 1.3.99.41). Catalysed by 3-(methylsulfanyl)propanoyl-CoA dehydrogenase: K663_13900.
  Thiosulfate => Sulfate. Thiosulfate + 5 H2O + 8 Ferricytochrome c <=> 2 Sulfate + 8 Ferrocytochrome c + 10 H+ (R10151). Catalysed by sulfur-oxidizing protein SoxY: K663_19588.
  3'-Phosphoadenylyl sulfate => Adenylyl sulfate. 3'-Phosphoadenylyl sulfate + H2O <=> Adenylyl sulfate + Orthophosphate (R00508, EC 3.1.3.7). Catalysed by 3'(2'), 5'-bisphosphate nucleotidase: K663_18246.
  O-Succinyl-L-homoserine + Hydrogen sulfide => Succinate + L-Homocysteine. O-Succinyl-L-homoserine + Hydrogen sulfide <=> L-Homocysteine + Succinate (R01288, EC 2.5.1.-). Catalysed by O-succinylhomoserine sulfhydrylase: K663_10820.
  Hydrogen sulfide => Polysulfide. n Hydrogen sulfide + n Quinone <=> Polysulfide + n Hydroquinone (R10152, EC 1.8.5.4). Catalysed by sulfide:quinone oxidoreductase: K663_01180, K663_08670.
  Thiosulfate => Sulfite. Thiosulfate + Cyanide ion <=> Sulfite + Thiocyanate (R01931, EC 2.8.1.1). Catalysed by thiosulfate/3-mercaptopyruvate sulfurtransferase: K663_01830.
  L-Homoserine => O-Succinyl-L-homoserine. Succinyl-CoA + L-Homoserine <=> CoA + O-Succinyl-L-homoserine (R01777, EC 2.3.1.46). Catalysed by homoserine O-acetyltransferase/O-succinyltransferase: metX (K663_00495).

## Modules complete in this genome
  Cysteine biosynthesis, serine => cysteine (M00021)
  Assimilatory sulfate reduction, sulfate => H2S (M00176)
